Streptomycin biosynthesis in an organism or community that the file does not name
Subsystem of Oribacterium_2 (cgj-tang/MAMBO_MCMC_run), a genome-scale metabolic model of an organism or community that the file does not name. It holds 5 reactions and 5 genes.
The model file names no subsystems; reactions are grouped by the subsystem or pathway that their identifiers have in BiGG, VMH, KEGG or MetaCyc, so a group may be only a fragment of its pathway.

1. dTTP:alpha-D-glucose-1-phosphate thymidylyltransferase, EC 2.7.7.24
   Glucose-1-phosphate + TTP <=> PPi + dTDPglucose  (cytosol_0)
   Genes: kb|g.2629.peg.2259

2. dTDPglucose 4,6-hydro-lyase, EC 4.2.1.46
   dTDPglucose => H2O + dTDP-4-oxo-6-deoxy-D-glucose  (cytosol_0)
   Genes: kb|g.2629.peg.2206

3. dTDP-4-dehydro-6-deoxy-D-glucose 3,5-epimerase, EC 5.1.3.13
   dTDP-4-oxo-6-deoxy-D-glucose <=> dTDP-4-oxo-L-rhamnose  (cytosol_0)
   Genes: kb|g.2629.peg.502

4. dTDP-6-deoxy-L-mannose:NADP+ 4-oxidoreductase, EC 1.1.1.133
   NADP + dTDP-rhamnose <=> NADPH + H+ + dTDP-4-oxo-L-rhamnose  (cytosol_0)
   Genes: kb|g.2629.peg.2123

5. ATP:D-glucose 6-phosphotransferase, EC 2.7.1.1, 2.7.1.2
   ATP + D-Glucose <=> ADP + D-glucose-6-phosphate  (cytosol_0)
   Genes: kb|g.2629.peg.1962

Genes: kb|g.2629.peg.2259, kb|g.2629.peg.2206, kb|g.2629.peg.1962, kb|g.2629.peg.502, kb|g.2629.peg.2123